Organism: Saccharomyces cerevisiae
Category: Metabolic

Summary
The biosynthesis of cardiolipin (CL) begins in the endoplasmic reticulum. Glycerone phosphate interacts with an NADPH resulting in the release of NADP and glycerol 3-phosphate. Glycerol 3-phosphate reacts with glycerol-3-phosphate O-acyltransferase resulting in the release of 1-acyl-sn-glycerol 3-phosphate (lysophosphatidic acid or LysoPA). The resulting compound reacts with an acyl-CoA via lysophosphatidate acyltransferase, resulting in the release of a phosphatidic acid (PA or 1,2-diacyl-sn-glycerol 3-phosphate). Phosphatidic acid is transported to the mitochondrial outer membrane. Once in, it gets transported into the mitochondrial inner membrane. The phosphatidic acid reacts with cytidine triphosphate through a phosphatidate cytidyltransferase resulting in the release of a CDP-diacylglycerol (CDP-DG). The resulting compound reacts with a glycerol 3-phosphate through a CDP-diacylglycerol-glycerol-3-phosphate 3-phosphatidyltransferase resulting in the release of cytidine monophosphate and phosphatidylglycerophosphate (PGP). PGP reacts with phosphatidylglycerophosphatase GEP4 resulting in the release of phosphatidylglycerol (PG). PG reacts with a CDP-DG through a cardiolipin synthase resulting in the release of CL and cytidine monophosphate. Cardiolipin remodelling begins with the removal of an acyl chain to form 1-monolysocardiolipin (1-MLCL) via the lipase Cld1p. This is followed by the enzyme Taz1p transferring an acyl chain from a phospholipid (e.g. phosphatidylcholine) to reform cardiolipin.

Proteins
Glycerol-3-phosphate O-acyltransferase 2 (GPT2, P36148); Glycerol-3-phosphate O-acyltransferase 1 (SCT1, P32784); acyl-CoA:lyso-phospholipid acyltransferase (ALE1, Q08548); Probable 1-acyl-sn-glycerol-3-phosphate acyltransferase (SLC1, P33333); Lipase 4 (TGL4, P36165); Lysophosphatidic acid:oleoyl-CoA acyltransferase 1 (LOA1, Q06508); Lipase 5 (TGL5, Q12043); CDP-diacylglycerol--glycerol-3-phosphate 3-phosphatidyltransferase (PGS1, P25578); Phosphatidate cytidylyltransferase, mitochondrial (TAM41, P53230); Phosphatidylglycerophosphatase GEP4, mitochondrial (GEP4, P38812); Protein UPS1, mitochondrial (UPS1, Q05776); Mitochondrial distribution and morphology protein 34 (MDM34, P53083); Phosphatidate cytidylyltransferase (CDS1, P38221); Mitochondrial distribution and morphology protein 35 (MDM35, O60200); Maintenance of mitochondrial morphology protein 1 (MMM1, P41800); Mitochondrial distribution and morphology protein 10 (MDM10, P18409); Mitochondrial distribution and morphology protein 12 (MDM12, Q92328); Cardiolipin synthase (CMP-forming) (CRD1, Q07560); lipase Cldp1 (CENPK1137D_3078, N1P9W4); transacylase Taz1p (CENPK1137D_1833, N1NWI7)

Metabolites
(2E)-Hexadecenoyl-CoA; 1-MLCL(0:0/16:0/16:0/16:0); 1-palmitoylglycerol 3-phosphate; 2-MLCL(16:0/16:0/16:0/0:0); CDP-DG(14:0/14:0); CDP-DG(16:1(11Z)/26:1(9Z)); CL(14:0/14:0/16:1(11Z)/26:1(9Z)); Coenzyme A; Cytidine monophosphate; Cytidine triphosphate; Glycerol 3-phosphate; Glycerone phosphate; Hydrogen Ion; NADP; NADPH; PA(14:0/14:0); PG(14:0/14:0); PGP(14:0/14:0); Palmityl-CoA; Phosphate; Pyrophosphate; Water

Reactions and transport
1. Hydrogen Ion + Glycerone phosphate + NADPH => NADP + Glycerol 3-phosphate
2. (2E)-Hexadecenoyl-CoA + Glycerol 3-phosphate => Coenzyme A + 1-palmitoylglycerol 3-phosphate; catalyst: Glycerol-3-phosphate O-acyltransferase (GPT2, SCT1)
3. Palmityl-CoA + 1-palmitoylglycerol 3-phosphate => Coenzyme A + PA(14:0/14:0); catalyst: oleoyl-CoA: lysophosphatidate acyltransferase (LOA1, ALE1, TGL4, SLC1, TGL5)
4. Transport: PA(14:0/14:0) [Mitochondrial Outer Membrane] => PA(14:0/14:0) [Inner Membrane]; transporter: Ups1/Mdm35p heterodimer (UPS1, MDM35)
5. Transport: PA(14:0/14:0) [Endoplasmic Reticulum] => PA(14:0/14:0) [Mitochondrial Outer Membrane]; transporter: ERMES COMPLEX (MMM1, MDM12, MDM10, MDM34)
6. PA(14:0/14:0) + Cytidine triphosphate + Hydrogen Ion => CDP-DG(14:0/14:0) + Pyrophosphate; catalyst: Phosphatidate cytidylyltransferase (CDS1, TAM41); EC 2.7.7.41
7. CDP-DG(14:0/14:0) + Glycerol 3-phosphate => Cytidine monophosphate + Hydrogen Ion + PGP(14:0/14:0); catalyst: CDP-diacylglycerol--glycerol-3-phosphate 3-phosphatidyltransferase (PGS1); EC 2.7.8.5
8. Water + PGP(14:0/14:0) => PG(14:0/14:0) + Phosphate; catalyst: Phosphatidylglycerophosphatase GEP4, mitochondrial (GEP4); EC 3.1.3.27
9. CDP-DG(16:1(11Z)/26:1(9Z)) + PG(14:0/14:0) => Cytidine monophosphate + CL(14:0/14:0/16:1(11Z)/26:1(9Z)) + Hydrogen Ion; catalyst: Cardiolipin synthase (CMP-forming) (CRD1); EC 2.7.8.41
10. CL(14:0/14:0/16:1(11Z)/26:1(9Z)) => CL(14:0/14:0/16:1(11Z)/26:1(9Z)) (the change is not specified)
11. CL(14:0/14:0/16:1(11Z)/26:1(9Z)) => 1-MLCL(0:0/16:0/16:0/16:0); catalyst: lipase Cldp1 (CENPK1137D_3078)
12. 1-MLCL(0:0/16:0/16:0/16:0) => 2-MLCL(16:0/16:0/16:0/0:0)
13. 2-MLCL(16:0/16:0/16:0/0:0) => 2-MLCL(16:0/16:0/16:0/0:0) (the change is not specified)
14. 2-MLCL(16:0/16:0/16:0/0:0) => CL(14:0/14:0/16:1(11Z)/26:1(9Z)); catalyst: transacylase Taz1p (CENPK1137D_1833)

Pathway: Cardiolipin Biosynthesis CL(14:0/14:0/16:1(11Z)/26:1(9Z)) (SMP0007330, PW008188)